Gut microbiome atlas model msp_0904: One carbon pool by folate
Organism: Ruminococcaceae bacterium UBA5891 (metagenomic species pangenome msp_0904)
8 reactions.
The model file names no subsystems; reactions are grouped by the subsystem or pathway that their identifiers have in BiGG, VMH, KEGG or MetaCyc, so a group may be only a fragment of its pathway.

reaction | equation | compartment | EC | gene rule | PMID
5,10-methylenetetrahydrofolate:NADP+ oxidoreductase | NADP + 5-10-Methylenetetrahydrofolate <=> NADPH + 5-10-Methenyltetrahydrofolate | cytosol | 1.5.1.5 | - | -
5,10-Methenyltetrahydrofolate 5-hydrolase(decyclizing) | H2O + 5-10-Methenyltetrahydrofolate <=> H+ + 10-Formyltetrahydrofolate | cytosol | 3.5.4.9, 6.3.4.3 | - | -
10-Formyltetrahydrofolate:L-methionyl-tRNA N-formyltransferase | 10-Formyltetrahydrofolate + L-Methionyl-tRNA => H+ + Tetrahydrofolate + N-Formylmethionyl-tRNA | cytosol | 2.1.2.9 | - | -
Formate:tetrahydrofolate ligase (ADP-forming) | ATP + Formate + Tetrahydrofolate => ADP + Phosphate + 10-Formyltetrahydrofolate | cytosol | 3.5.4.9, 6.3.4.3 | - | -
5,6,7,8-Tetrahydrofolate:NAD+ oxidoreductase | 2 NAD + Tetrahydrofolate <=> 2 NADH + 2 H+ + Folate | cytosol | 1.5.1.3 | - | -
rxn03005 | H2O + 5-10-Methenyltetrahydrofolate + GAR => 2 H+ + Tetrahydrofolate + N-Formyl-GAR | cytosol | 2.1.2.2 | - | -
5-methyltetrahydrofolate:NADP+ oxidoreductase | NADPH + H+ + 5-10-Methylenetetrahydrofolate => NADP + 5-Methyltetrahydrofolate | cytosol | 1.5.1.20, 1.7.99.5 | - | -
5-methyltetrahydrofolate:NAD+ oxidoreductase | NADH + H+ + 5-10-Methylenetetrahydrofolate => NAD + 5-Methyltetrahydrofolate | cytosol | 1.5.1.20 | - | -